One subsystem of Lactobacillus plantarum strain JBE490 (Tjmoutinho/Lactobacillus), a genome-scale metabolic model of Lactiplantibacillus plantarum: 4 reactions and 1 gene.
The model file names no subsystems; reactions are grouped by the subsystem or pathway that their identifiers have in BiGG, VMH, KEGG or MetaCyc, so a group may be only a fragment of its pathway.

1. rxn07312, EC 2.1.1.41
   S-Adenosyl-L-methionine + Cycloartenol <=> S-Adenosyl-homocysteine + H+ + 24-Methylenecycloartanol  (cytosol)
   Genes: 1590_._466_._peg_._1670

2. S-Adenosyl-L-methionine:zymosterol C-methyltransferase, EC 2.1.1.41
   S-Adenosyl-L-methionine + Zymosterol <=> S-Adenosyl-homocysteine + H+ + Fecosterol  (cytosol)
   Genes: 1590_._466_._peg_._1670

3. (S)-2,3-Epoxysqualene mutase (cyclizing, lanosterol-forming), EC 5.4.99.7
   Lanosterol => Squalene 2,3-oxide  (cytosol)

4. squalene,NADPH:oxygen oxidoreductase (2,3-epoxidizing), EC 1.14.13.132, 1.14.99.7
   H2O + NADP + Squalene 2,3-oxide => NADPH + O2 + H+ + Supraene  (cytosol)

Subsystem: Steroid biosynthesis